Pathway: O-Antigen nucleotide sugar biosynthesis - Chromobacterium sp. HL1
KEGG pathway chhl00541
Organism: Chromobacterium sp. HL1 (Prokaryotes > Bacteria > Betaproteobacteria > Neisseriales)
The steps and any description are KEGG's general ones. This genome's genes are matched to them by orthology.
Only part of this genome's gene assignments is listed here.
Class: Metabolism > Glycan biosynthesis and metabolism

Reactions:
* N-Acetyl-alpha-D-glucosamine 1-phosphate => UDP-N-acetyl-alpha-D-glucosamine. UTP + N-Acetyl-alpha-D-glucosamine 1-phosphate <=> Diphosphate + UDP-N-acetyl-alpha-D-glucosamine (R00416, EC 2.7.7.23). Catalysed by bifunctional UDP-N-acetylglucosamine pyrophosphorylase / glucosamine-1-phosphate N-acetyltransferase: glmU (AB1Z25_20440).
